AGORA 1.03 Lactobacillus curvatus CRL 705: Glycolysis/gluconeogenesis
Organism: Lactobacillus curvatus CRL 705
32 reactions and 34 genes.

1. 6-phospho-beta-glucosidase (6PHBG), EC 3.2.1.86
   H2O + Salicin 6-phosphate => 2-(Hydroxymethyl)phenol + D-Glucose 6-phosphate  (cytosol)
   Genes: g.23895.CDS.1472 or g.23895.CDS.1830 or g.23895.CDS.1078 or g.23895.CDS.1411 or g.23895.CDS.1015

2. alpha-D-Glucose 6-phosphate ketol-isomerase (G6PI), EC 5.1.3.15, 5.3.1.9
   D-Glucose 6-phosphate <=> beta-D-glucose 6-phosphate  (cytosol)
   Genes: g.23895.CDS.114

3. beta-D-Glucose 6-phosphate ketol-isomerase (G6PI3), EC 5.3.1.9
   beta-D-glucose 6-phosphate <=> D-Fructose 6-phosphate  (cytosol)
   Genes: g.23895.CDS.114

4. Phosphofructokinase (PFK), EC 2.7.1.11
   ATP + D-Fructose 6-phosphate => ADP + D-Fructose 1,6-bisphosphate + H+  (cytosol)
   Genes: g.23895.CDS.312 or g.23895.CDS.1519

5. Fructose-Bisphosphate Aldolase (FBA), EC 4.1.2.13
   D-Fructose 1,6-bisphosphate <=> Dihydroxyacetone phosphate + Glyceraldehyde 3-phosphate  (cytosol)
   Genes: g.23895.CDS.988

6. Triose-Phosphate Isomerase (TPI), EC 5.3.1.1
   Dihydroxyacetone phosphate <=> Glyceraldehyde 3-phosphate  (cytosol)
   Genes: g.23895.CDS.1376

7. Glyceraldehyde-3-Phosphate Dehydrogenase (GAPD), EC 1.2.1.12, 1.2.1.59
   Glyceraldehyde 3-phosphate + NAD+ + phosphate <=> 3-Phospho-D-glyceroyl phosphate + H+ + NADH  (cytosol)
   Genes: g.23895.CDS.1246

8. Acylphosphatase (ACYP), EC 3.6.1.7
   3-Phospho-D-glyceroyl phosphate + H2O => 3-Phospho-D-glycerate + H+ + phosphate  (cytosol)
   Genes: g.23895.CDS.166

9. Phosphoglycerate Kinase (PGK), EC 2.7.2.3
   3-Phospho-D-glycerate + ATP <=> 3-Phospho-D-glyceroyl phosphate + ADP  (cytosol)
   Genes: g.23895.CDS.1499

10. Diphosphoglyceromutase (DPGM), EC 5.4.2.4
   3-Phospho-D-glyceroyl phosphate <=> 2,3-bisphosphonato-D-glycerate(5-) + H+  (cytosol)
   Genes: g.23895.CDS.44

11. Phosphoglycerate Mutase (PGM), EC 5.4.2.1, 5.4.2.11, 5.4.2.12
   D-Glycerate 2-phosphate <=> 3-Phospho-D-glycerate  (cytosol)
   Genes: g.23895.CDS.829 or g.23895.CDS.1467

12. Fructose-Bisphosphatase (FBP), EC 3.1.3.11
   D-Fructose 1,6-bisphosphate + H2O => D-Fructose 6-phosphate + phosphate  (cytosol)
   Genes: g.23895.CDS.858

13. Glucose-6-Phosphate Isomerase (PGI), EC 5.3.1.9
   D-Glucose 6-phosphate <=> D-Fructose 6-phosphate  (cytosol)
   Genes: g.23895.CDS.114

14. phosphoglucomutase (PGMT2)
   beta D-Glucose 1-phosphate <=> beta-D-glucose 6-phosphate  (cytosol)
   Genes: g.23895.CDS.415 or g.23895.CDS.415

15. Phosphoglucomutase (PGMT), EC 5.4.2.2, 5.4.2.5, 5.4.2.8
   D-Glucose 1-phosphate <=> D-Glucose 6-phosphate  (cytosol)
   Genes: g.23895.CDS.415

16. Salicin 6 phosphate glucohydrolase (6PHBG2)
   H2O + Salicin 6-phosphate => 2-(Hydroxymethyl)phenol + beta-D-glucose 6-phosphate  (cytosol)
   Genes: (g.23895.CDS.1015 or g.23895.CDS.1411 or g.23895.CDS.1078 or g.23895.CDS.1472 or g.23895.CDS.1830) or (g.23895.CDS.1411 or g.23895.CDS.1015 or g.23895.CDS.1472 or g.23895.CDS.1830 or g.23895.CDS.1078)

17. Arbutin 6-phosphate glucohydrolase (AB6PGH), EC 3.2.1.86
   Arbutin 6-phosphate + H2O => D-Glucose 6-phosphate + Hydroquinone  (cytosol)
   Genes: g.23895.CDS.1411 or g.23895.CDS.1015 or g.23895.CDS.1472 or g.23895.CDS.1830 or g.23895.CDS.1078

18. Arbutin 6-phosphate glucohydrolase (AB6PGH2)
   Arbutin 6-phosphate + H2O => beta-D-glucose 6-phosphate + Hydroquinone  (cytosol)
   Genes: (g.23895.CDS.1472 or g.23895.CDS.1830 or g.23895.CDS.1078 or g.23895.CDS.1411 or g.23895.CDS.1015) or (g.23895.CDS.1015 or g.23895.CDS.1411 or g.23895.CDS.1078 or g.23895.CDS.1830 or g.23895.CDS.1472)

19. alcohol dehydrogenase (ethanol) (ALCD2x), EC 1.1.1.1, 1.1.1.71
   ethanol + NAD+ <=> acetaldehyde + H+ + NADH  (cytosol)
   Genes: (g.23895.CDS.187 or g.23895.CDS.345 or g.23895.CDS.1219 or g.23895.CDS.254 or g.23895.CDS.86) or (g.23895.CDS.254 or g.23895.CDS.1219 or g.23895.CDS.86 or g.23895.CDS.187 or g.23895.CDS.345)

20. 6-phospho-beta-glucosidase (BGLA1)
   6-Phospho-beta-D-glucosyl-(1,4)-D-glucose + H2O => D-Glucose 6-phosphate + D-glucose  (cytosol)
   Genes: (g.23895.CDS.1830 or g.23895.CDS.1472 or g.23895.CDS.1078 or g.23895.CDS.1411 or g.23895.CDS.1015) or (g.23895.CDS.1411 or g.23895.CDS.1015 or g.23895.CDS.1472 or g.23895.CDS.1830 or g.23895.CDS.1078)

21. aldose 1-epimerase (glucose), reversible (GALM1r)
   beta D-glucose <=> D-glucose  (cytosol)
   Genes: g.23895.CDS.1286

22. Hexokinase (D-Glucose:ATP) (HEX1), EC 2.7.1.1, 2.7.1.2
   ATP + D-glucose => ADP + D-Glucose 6-phosphate + H+  (cytosol)
   Genes: g.23895.CDS.868

23. Enolase (ENO), EC 4.2.1.11
   D-Glycerate 2-phosphate <=> H2O + Phosphoenolpyruvate  (cytosol)
   Genes: g.23895.CDS.1759

24. Pyruvate Kinase (PYK), EC 2.7.1.40
   ADP + H+ + Phosphoenolpyruvate => ATP + pyruvate  (cytosol)
   Genes: g.23895.CDS.207

25. L-Lactate Dehydrogenase (LDH_L), EC 1.1.1.27
   (S)-lactate + NAD+ <=> H+ + NADH + pyruvate  (cytosol)
   Genes: g.23895.CDS.1493 or g.23895.CDS.1493

26. pyruvate dehydrogenase (lipoamide) (PDHa), EC 1.2.4.1
   H+ + lipoamide + pyruvate => S-Acetyldihydrolipoamide + CO2  (cytosol)

27. pyruvate dehydrogenase (dihydrolipoamide) reversible (PDHbr), EC 2.3.1.12, 2.3.1.168
   S-Acetyldihydrolipoamide + CoA <=> Acetyl-CoA + dihydrolipoamide  (cytosol)
   Genes: g.23895.CDS.1069

28. pyruvate dehydrogenase (dihydrolipoamide dehydrogenase) (PDHc)
   dihydrolipoamide + NAD+ => H+ + lipoamide + NADH  (cytosol)
   Genes: g.23895.CDS.962

29. fructose-1-phosphate kinase (FRUK), EC 2.7.1.56
   ATP + D-Fructose 1-phosphate => ADP + D-Fructose 1,6-bisphosphate + H+  (cytosol)
   Genes: (g.23895.CDS.612 and g.23895.CDS.1677) or g.23895.CDS.1051

30. ATPD-glucose 6-phosphotransferase (HEXb)
   ATP + beta D-glucose => ADP + beta-D-glucose 6-phosphate + H+  (cytosol)
   Genes: g.23895.CDS.868

31. Phosphoenolpyruvate Carboxykinase (GTP) (PEPCK)
   GTP + Oxaloacetate => CO2 + GDP + Phosphoenolpyruvate  (cytosol)
   Genes: g.23895.CDS.234

32. Phosphofructokinase (PFK_2), EC 2.7.1.11, 2.7.1.144, 2.7.1.56
   ATP + D-Tagatose 6-phosphate => ADP + H+ + D-Tagatose 1,6-biphosphate  (cytosol)
   Genes: (g.23895.CDS.1677 and g.23895.CDS.612) or g.23895.CDS.312 or g.23895.CDS.1519 or g.23895.CDS.1051

Genes: g.23895.CDS.1472, g.23895.CDS.1830, g.23895.CDS.1078, g.23895.CDS.1411, g.23895.CDS.1015, g.23895.CDS.166, g.23895.CDS.187, g.23895.CDS.345, g.23895.CDS.1219, g.23895.CDS.254, g.23895.CDS.86, g.23895.CDS.44, g.23895.CDS.1759, g.23895.CDS.988, g.23895.CDS.858, g.23895.CDS.612, g.23895.CDS.1677, g.23895.CDS.1051, g.23895.CDS.114, g.23895.CDS.1286, g.23895.CDS.1246, g.23895.CDS.868, g.23895.CDS.1493, g.23895.CDS.1069, g.23895.CDS.962, g.23895.CDS.234, g.23895.CDS.312, g.23895.CDS.1519, g.23895.CDS.1499, g.23895.CDS.829, g.23895.CDS.1467, g.23895.CDS.415, g.23895.CDS.207, g.23895.CDS.1376